One subsystem of P_copri_DSM18205 (cumbof/muODE), a genome-scale metabolic model of an organism or community that the file does not name: 3 reactions and 2 genes.

- 4 H2O + 4 ATP + 4 L-Glutamine + Adenosyl cobyrinate diamide => 4 Phosphate + 4 H+ + 4 ADP + 4 L-Glutamate + Adenosylcobyric acid in the cytosol. adenosylcobyric acid synthase (glutamine-hydrolysing) (EC 6.3.5.10), encoded by NZ_GG662010_1_22.
- ATP + Adenosylcobyric acid + (R)-1-Aminopropan-2-yl phosphate => Phosphate + H+ + ADP + Adenosyl cobinamide phosphate in the cytosol. adenosylcobyric acid:(R)-1-aminopropan-2-yl phosphate ligase (EC 6.3.1.10), encoded by NZ_GG662010_1_24.
- ATP + Adenosylcobyric acid + 1-Aminopropan-2-ol => Phosphate + H+ + ADP + Adenosyl cobinamide in the cytosol. adenosylcobyric acid:(R)-1-aminopropan-2-ol ligase (ADP-forming) (EC 6.3.1.10), encoded by NZ_GG662010_1_24.

Subsystem: adenosylcobinamide-GDP biosynthesis from cobyrinate a,c-diamide